One subsystem of KBase model GCF_000696485.1, a genome-scale metabolic model of Halomonas campaniensis: 18 reactions and 14 genes.
The model file names no subsystems; reactions are grouped by the subsystem or pathway that their identifiers have in BiGG, VMH, KEGG or MetaCyc, so a group may be only a fragment of its pathway.

reaction | equation | compartment | EC | gene rule | PMID
phosphoenolpyruvate:D-arabinose-5-phosphate C-(1-carboxyvinyl)transferase (phosphate-hydrolysing, 2-carboxy-2-oxoethyl-forming) | H2O + Phosphoenolpyruvate + D-Arabinose5-phosphate → Phosphate + 3-Deoxy-D-manno-octulosonate8-phosphate | cytosol | 2.5.1.55, 4.1.2.16 | FF32_RS09420 | -
3-Deoxy-D-manno-octulosonate-8-phosphate 8-phosphohydrolase | H2O + 3-Deoxy-D-manno-octulosonate8-phosphate → Phosphate + KDO | cytosol | 3.1.3.45 | FF32_RS17155 | -
CTP:3-deoxy-D-manno-octulosonate cytidylyltransferase | CTP + KDO → PPi + H+ + CMP-KDO | cytosol | 2.7.7.38 | FF32_RS16875 | -
CMP-3-deoxy-D-manno-oct-2-ulosonate:(KDO)-lipid IVA 3-deoxy-D-manno-oct-2-ulosonate transferase | CMP-KDO + KDO-lipid IV(A) ⇌ CMP + H+ + kdo2-lipid iva | cytosol | 2.4.99.13 | FF32_RS06195 | -
Endotoxin Synthesis (lauroyl transferase) | kdo2-lipid iva + Dodecanoyl-ACP → Lauroyl-KDO2-lipid IV(A) + ACP | cytosol | 2.3.1.-, 2.3.1.241 | FF32_RS10535 and FF32_RS01545 | -
Endotoxin Synthesis (myristoyl transferase) | Lauroyl-KDO2-lipid IV(A) + Myristoyl-ACP → kdo2-lipid a + ACP | cytosol | 2.3.1.- | - | -
CMP-3-deoxy-D-manno-oct-2-ulosonate:lipid IVA 3-deoxy-D-manno-oct-2-ulosonate transferase | CMP-KDO + Lipid IV(A) ⇌ CMP + H+ + KDO-lipid IV(A) | cytosol | 2.4.99.12 | FF32_RS06195 | -
(R)-3-Hydroxytetradecanoly-[acyl-carrier-protein]:UDP-N-acetyl-glucosamine 3-O-(3-hydroxytetradecanoyl)transferase | UDP-N-acetylglucosamine + H+ + HMA → UDP-3-O-(beta-hydroxymyristoyl)-N-acetylglucosamine + ACP | cytosol | 2.3.1.129 | FF32_RS08635 | -
UDP-3-O-[(3R)-3-hydroxymyristoyl]-N-acetylglucosamine amidohydrolase | H2O + UDP-3-O-(beta-hydroxymyristoyl)-N-acetylglucosamine ⇌ Acetate + UDP-3-O-(beta-hydroxymyristoyl)-D-glucosamine | cytosol | 3.5.1.108 | FF32_RS16950 | -
(3R)-3-hydroxymyristoyl-[acyl-carrier protein]:UDP-3-O-[(3R)-3-hydroxymyristoyl]-alpha-D-glucosamine N-acetyltransferase | UDP-3-O-(beta-hydroxymyristoyl)-D-glucosamine + HMA → UDP-2,3-bis(3-hydroxytetradecanoyl)glucosamine + ACP | cytosol | 2.3.1.191 | FF32_RS08625 | -
UDP-2,3-bis(3-hydroxytetradecanoyl)glucosamine:2,3-bis-(3-hydroxytetradecanoyl)-alpha-D-glucosaminyl-1-phosphate 2,3-bis(3-hydroxytetradecanoyl)-glucosaminyltransferase | UDP-2,3-bis(3-hydroxytetradecanoyl)glucosamine + Lipid X ⇌ UDP + Lipid A disaccharide | cytosol | 2.4.1.182 | FF32_RS08640 | -
ATP:2,3,2',3'-tetrakis(3-hydroxytetradecanoyl)-D-glucosaminyl-beta-D-1,6-glucosaminyl-alpha-phosphate 4-O'-phosphotransferase | ATP + Lipid A disaccharide ⇌ ADP + H+ + Lipid IV(A) | cytosol | 2.7.1.130 | FF32_RS16885 | -
UDP-2,3-bis[(3R)-3-hydroxymyristoyl]-alpha-D-glucosamine 2,3-bis[(3R)-3-hydroxymyristoyl]-beta-D-glucosaminyl 1-phosphate phosphohydrolase | H2O + UDP-2,3-bis(3-hydroxytetradecanoyl)glucosamine → 2 H+ + UMP + Lipid X | cytosol | 3.6.1.54 | FF32_RS14185 | -
D-glycero-beta-D-manno-heptose-7-phosphate aldose-ketose-isomerase | Sedoheptulose7-phosphate → D-Glycero-D-manno-heptose7-phosphate | cytosol | 5.3.1.28 | - | -
ATP:D-glycero-beta-D-manno-heptose 7-phosphate 1-phosphotransferase | ATP + D-Glycero-D-manno-heptose7-phosphate → ADP + H+ + D-Glycero-D-manno-heptose1-7-bisphosphate | cytosol | 2.7.1.167 | - | -
D-glycero-beta-D-manno-heptose 1,7-bisphosphate 7-phosphohydrolase | H2O + D-Glycero-D-manno-heptose1-7-bisphosphate → Phosphate + D-Glycero-D-manno-heptose1-phosphate | cytosol | 3.1.3.82 | FF32_RS06130 | -
ATP:D-glycero-beta-D-manno-heptose 1-phosphate adenylyltransferase | ATP + D-Glycero-D-manno-heptose1-phosphate → PPi + ADP-D-glycero-D-manno-heptose | cytosol | 2.7.7.70 | - | -
ADP-D-glycero-D-manno-heptose 6-epimerase | ADP-D-glycero-D-manno-heptose ⇌ ADP-L-glycero-D-manno-heptose | cytosol | 5.1.3.20 | FF32_RS06150 | -

Genes: FF32_RS16885, FF32_RS09420, FF32_RS17155, FF32_RS06130, FF32_RS08640, FF32_RS08625, FF32_RS16950, FF32_RS16875, FF32_RS10535, FF32_RS01545, FF32_RS06195, FF32_RS08635, FF32_RS14185, FF32_RS06150

Subsystem: Lipopolysaccharide biosynthesis